One subsystem of P_copri_DSM18205 (cumbof/muODE), a genome-scale metabolic model of an organism or community that the file does not name: 8 reactions and 7 genes.

reaction | equation | compartment | EC | gene rule | PMID
hydrogen-carbonate:L-glutamine amido-ligase (ADP-forming, carbamate-phosphorylating) | H2O + 2 ATP + L-Glutamine + H2CO3 -> Phosphate + 2 H+ + 2 ADP + L-Glutamate + Carbamoylphosphate | cytosol | 6.3.5.5 | NZ_GG662014_1_816 and NZ_GG662014_1_817 | -
Carbamoyl-phosphate:L-aspartate carbamoyltransferase | Carbamoylphosphate + L-Aspartate <-> Phosphate + H+ + N-Carbamoyl-L-aspartate | cytosol | 2.1.3.2 | NZ_GG662014_1_661 | -
(S)-Dihydroorotate amidohydrolase | H2O + S-Dihydroorotate <-> H+ + N-Carbamoyl-L-aspartate | cytosol | 3.5.2.3 | NZ_GG662010_1_148 | -
(S)-dihydroorotate:NAD+ oxidoreductase | NAD + S-Dihydroorotate -> H+ + NADH + Orotate | cytosol | 1.3.1.14 | NZ_GG662012_1_253 | -
Orotidine-5'-phosphate:diphosphate phospho-alpha-D-ribosyl-transferase | PRPP + Orotate -> PPi + H+ + Orotidylic acid | cytosol | 2.4.2.10 | NZ_GG662012_1_254 | -
orotidine-5'-phosphate carboxy-lyase (UMP-forming) | H+ + Orotidylic acid -> CO2 + UMP | cytosol | 4.1.1.23 | NZ_GG662012_1_250 | -
rxn07456 | 2 ATP + H2CO3 + NH3 -> Phosphate + 2 H+ + 2 ADP + Carbamoylphosphate | cytosol | 6.3.5.5 | NZ_GG662014_1_816 and NZ_GG662014_1_817 | -
5-fluorouridine monophosphate:diphosphate phospho-alpha-D-ribosyl-transferase | PRPP + 5-FU -> PPi + 5-Fluorouridine monophosphate | cytosol | 2.4.2.10 | NZ_GG662012_1_254 | -

Genes: NZ_GG662014_1_816, NZ_GG662014_1_817, NZ_GG662012_1_250, NZ_GG662014_1_661, NZ_GG662012_1_253, NZ_GG662012_1_254, NZ_GG662010_1_148

Subsystem: UMP biosynthesis III